One subsystem of Path2Models BMID000000141310, a genome-scale metabolic model of Propionibacterium acnes (strain KPA171202 / DSM 16379): 26 reactions and 52 genes.
The model assigns no subsystems; reactions are grouped by the KEGG pathway of their KEGG reaction, so a group may be only a fragment of its pathway. Arrows are two-way because the pipeline did not curate directions.

1. L-serine hydro-lyase (adding homocysteine; L-cystathionine-forming), EC 4.2.1.22
   H2O + L-cystathionine dizwitterion ⇌ homocysteine zwitterion + L-serine  (intracellular)
   Genes: PPA1290 or PPA2278 or MetaCyc_GHO9_1306_MONOMER or MetaCyc_GHO9_1307_MONOMER or MetaCyc_GHO9_2289_MONOMER

2. O-phospho-L-serine phosphohydrolase, EC 3.1.3.2, 3.1.3.26, 3.1.3.3, 3.1.3.8
   H2O + O-phospho-L-serine ⇌ L-serine + phosphate  (intracellular)
   Genes: PPA2051 or MetaCyc_GHO9_2062_MONOMER

3. 5,10-Methylenetetrahydrofolate:glycine hydroxymethyltransferase, EC 2.1.2.1
   (6R)-5,10-methylenetetrahydrofolate + H2O + glycine ⇌ L-serine + (6S)-5,6,7,8-tetrahydrofolate  (intracellular)
   Genes: PPA0369 or PPA0744 or MetaCyc_GHO9_367_MONOMER

4. L-serine ammonia-lyase, EC 4.2.1.13, 4.3.1.15, 4.3.1.17, 4.3.1.19
   NH4(+) + pyruvate ⇌ L-serine  (intracellular)
   Genes: PPA0396 or MetaCyc_GHO9_393_MONOMER

5. L-serine hydro-lyase [adding 1-C-(indol-3-yl)glycerol 3-phosphate; L-tryptophan and glyceraldehyde-3-phosphate-forming], EC 4.2.1.20
   H2O + D-glyceraldehyde 3-phosphate + L-tryptophan zwitterion ⇌ L-serine + (1S,2R)-1-C-(indol-3-yl)glycerol 3-phosphate(2-)  (intracellular)
   Genes: PPA1131 or PPA1132 or MetaCyc_GHO9_1143_MONOMER or MetaCyc_GHO9_1144_MONOMER

6. L-serine hydro-lyase (adding hydrogen sulfide, L-cysteine-forming), EC 4.2.1.22, 4.4.1.1
   H2O + L-cysteine zwitterion ⇌ H(+) + L-serine + hydrogen sulfide  (intracellular)
   Genes: PPA1290 or PPA2278

7. L-Serine:glyoxylate aminotransferase, EC 2.6.1.45
   L-serine + glyoxylate ⇌ glycine + 3-hydroxypyruvate  (intracellular)
   Genes: PPA0369

8. L-Arginine:glycine amidinotransferase, EC 2.1.4.1
   L-ornithinium(1+) + guanidinoacetic acid zwitterion ⇌ glycine + L-argininium(1+)  (intracellular)
   Genes: PPA0632 or MetaCyc_GHO9_641_MONOMER

9. Acetyl-CoA:glycine C-acetyltransferase, EC 2.3.1.29, 2.3.1.37
   H(+) + CoA + L-2-amino-3-oxobutanoate ⇌ acetyl-CoA(4-) + glycine  (intracellular)
   Genes: PPA0403 or MetaCyc_GHO9_399_MONOMER

10. glycine:lipoylprotein oxidoreductase (decarboxylating and acceptor-aminomethylating), EC 1.4.4.2
   CO(2) + S(8)-aminomethyldihydrolipoylprotein ⇌ glycine + lipoylprotein  (intracellular)
   Genes: PPA0742

11. dihydrolipoylprotein:NAD+ oxidoreductase, EC 1.8.1.4
   H(+) + NADH(2-) + lipoylprotein ⇌ dihydrolipoylprotein + NAD(+)  (intracellular)
   Genes: PPA1227 or PPA1721

12. S-aminomethyldihydrolipoylprotein:(6S)-tetrahydrofolate aminomethyltransferase (ammonia-forming), EC 2.1.2.10
   NH4(+) + dihydrolipoylprotein + (6R)-5,10-methylenetetrahydrofolate ⇌ (6S)-5,6,7,8-tetrahydrofolate + S(8)-aminomethyldihydrolipoylprotein  (intracellular)
   Genes: PPA0744 or PPA0369

13. 3-Phospho-D-glycerate:NAD+ 2-oxidoreductase, EC 1.1.1.95
   H(+) + NADH(2-) + 3-phospho-hydroxypyruvate ⇌ 3-phospho-D-glycerate + NAD(+)  (intracellular)
   Genes: PPA1272 or PPA2251 or MetaCyc_GHO9_1286_MONOMER or MetaCyc_GHO9_2259_MONOMER

14. 2-Phospho-D-glycerate 2,3-phosphomutase, EC 5.4.2.1, 5.4.2.4
   3-phospho-D-glycerate ⇌ 2-phospho-D-glycerate  (intracellular)
   Genes: PPA0364 or PPA0417 or PPA0809 or PPA0838 or MetaCyc_GHO9_323_MONOMER or MetaCyc_GHO9_413_MONOMER or MetaCyc_GHO9_362_MONOMER or MetaCyc_GHO9_819_MONOMER or MetaCyc_GHO9_847_MONOMER

15. ATP:(R)-glycerate 3-phosphotransferase, EC 2.7.1.31
   H(+) + 3-phospho-D-glycerate + ADP ⇌ D-glycerate + ATP  (intracellular)
   Genes: PPA2299 or MetaCyc_GHO9_2310_MONOMER

16. L-threonine:NAD+ oxidoreductase, EC 1.1.1.103
   2 H(+) + NADH(2-) + L-2-amino-3-oxobutanoate ⇌ L-threonine zwitterion + NAD(+)  (intracellular)
   Genes: PPA0402 or MetaCyc_GHO9_398_MONOMER

17. L-Homoserine:NAD+ oxidoreductase, EC 1.1.1.3
   H(+) + NADH(2-) + L-aspartate 4-semialdehyde ⇌ L-homoserine zwitterion + NAD(+)  (intracellular)
   Genes: PPA1258

18. ATP:L-homoserine O-phosphotransferase, EC 2.7.1.39
   H(+) + O-phosphonato-L-homoserine(2-) + ADP ⇌ ATP + L-homoserine zwitterion  (intracellular)
   Genes: PPA1256 or MetaCyc_GHO9_1268_MONOMER

19. L-homoserine:NADP+ oxidoreductase, EC 1.1.1.3
   H(+) + L-aspartate 4-semialdehyde + NADPH ⇌ L-homoserine zwitterion + NADP(+)  (intracellular)
   Genes: PPA1258 or MetaCyc_GHO9_1270_MONOMER

20. L-Aspartate-4-semialdehyde:NADP+ oxidoreductase (phosphorylating), EC 1.2.1.11
   H(+) + 4-phosphonato-L-aspartic acid(2-) + NADPH ⇌ L-aspartate 4-semialdehyde + NADP(+) + phosphate  (intracellular)
   Genes: PPA0318 or MetaCyc_GHO9_318_MONOMER

21. O-phospho-L-homoserine phosphate-lyase (adding water;L-threonine-forming), EC 4.2.3.1, 4.2.99.2
   O-phosphonato-L-homoserine(2-) + H2O ⇌ L-threonine zwitterion + phosphate  (intracellular)
   Genes: PPA1257 or MetaCyc_GHO9_1269_MONOMER

22. L-threonine ammonia-lyase (2-oxobutanoate-forming), EC 4.3.1.19
   NH4(+) + 2-oxobutanoate ⇌ L-threonine zwitterion  (intracellular)
   Genes: MetaCyc_GHO9_1269_MONOMER

23. ATP:L-aspartate 4-phosphotransferase, EC 2.7.2.4
   ATP + L-aspartate(1-) ⇌ 4-phosphonato-L-aspartic acid(2-) + ADP  (intracellular)
   Genes: PPA2148 or MetaCyc_GHO9_2155_MONOMER

24. 3-Phosphoserine:2-oxoglutarate aminotransferase, EC 2.6.1.52
   2-oxoglutarate + O-phospho-L-serine ⇌ 3-phospho-hydroxypyruvate + L-glutamate  (intracellular)
   Genes: PPA0483 or MetaCyc_GHO9_481_MONOMER

25. L-cystathionine cysteine-lyase (deaminating; 2-oxobutanoate-forming), EC 4.4.1.1
   H2O + L-cystathionine dizwitterion ⇌ NH4(+) + 2-oxobutanoate + L-cysteine zwitterion  (intracellular)
   Genes: MetaCyc_GHO9_1307_MONOMER

26. aminoacetone:oxygen oxidoreductase(deaminating), EC 1.4.3.21, 1.4.3.4
   NH4(+) + hydrogen peroxide + methylglyoxal ⇌ ammonioacetone + H2O + dioxygen  (intracellular)

Genes: PPA0364, PPA0417, PPA0809, PPA0838, MetaCyc_GHO9_323_MONOMER, MetaCyc_GHO9_413_MONOMER, MetaCyc_GHO9_362_MONOMER, MetaCyc_GHO9_819_MONOMER, MetaCyc_GHO9_847_MONOMER, PPA2299, MetaCyc_GHO9_2310_MONOMER, PPA1272, PPA2251, MetaCyc_GHO9_1286_MONOMER, MetaCyc_GHO9_2259_MONOMER, PPA1290, PPA2278, MetaCyc_GHO9_1306_MONOMER, MetaCyc_GHO9_1307_MONOMER, MetaCyc_GHO9_2289_MONOMER, PPA0632, MetaCyc_GHO9_641_MONOMER, PPA2148, MetaCyc_GHO9_2155_MONOMER, PPA0483, MetaCyc_GHO9_481_MONOMER, PPA2051, MetaCyc_GHO9_2062_MONOMER, PPA0369, PPA0744, MetaCyc_GHO9_367_MONOMER, PPA1257, MetaCyc_GHO9_1269_MONOMER, PPA0402, MetaCyc_GHO9_398_MONOMER, PPA0403, MetaCyc_GHO9_399_MONOMER, PPA0318, MetaCyc_GHO9_318_MONOMER, PPA0396, MetaCyc_GHO9_393_MONOMER, PPA1256, MetaCyc_GHO9_1268_MONOMER, PPA0742, PPA1258, MetaCyc_GHO9_1270_MONOMER, PPA1227, PPA1721, PPA1131, PPA1132, MetaCyc_GHO9_1143_MONOMER, MetaCyc_GHO9_1144_MONOMER

Subsystem: Glycine, serine and threonine metabolism